Exchange and demand reactions in Clostridium beijerinckii NCIMB 14988
Subsystem of EMBL GEMs Clostridium beijerinckii NCIMB 14988, a genome-scale metabolic model of Clostridium beijerinckii NCIMB 14988. It holds 175 reactions.

Boundary reactions, extracellular space, both ways: D-Glucose; H2O; 2-Dehydro-D-gluconate; H+; 2 Hydroxymethyl phenol; L-Leucine; 3'-AMP; 3'-cmp; 3'-GMP; 3'-UMP; 4-Hydroxybenzaldehyde; L-Alanine; Chloride; 5-Methylthio-D-ribose; Dextrin; Starch; L-Arabinose; 4-Aminobutanoate; Acetoacetate; Acetaldehyde; N-Acetyl-D-glucosamine; Acetate; Choline; Phosphate; Riboflavin; Ammonium; Adenine; D-Alanyl-D-alanine; L-Asparagine; D-Alanine; L-Glutamine; Glycine; L-Serine; L-Threonine; L-Arginine; Cys-Gly; Maltose; Maltotriose; N-Acetyl-D-glucosamine(anhydrous)N-Acetylmuramic acid; D Arabinose; Fe3+; Arbutin; L-Lysine; Ornithine; Arsenite; Arsenate; Potassium; L-Proline; Beta-Alanine; Cellobiose; Methanol; Alpha Methyl D glucoside; Beta Methylglucoside; Butyrate (n-C4:0); Benzaldehyde; Benzoate; Calcium; 1,5-Diaminopentane; Choline sulfate; Citrate; Magnesium; Mn2+; Co2+; Zinc; Succinate; Formate; Oxalate; CO2; Cu2+; O2; L-Glutamate; 2-Dehydro-3-deoxy-D-gluconate; 2-3-dihydroxybenzoylserine trimer-Fe-III; D-Lactate; Deoxyribose; D-Serine; D-Galacturonate; Ethanolamine; Ethanol; H2; Fe2+; Folate; D-Fructose; Fumarate; D-Galactose; D-Galactonate; Galactitol; D-Glucosamine; Reduced glutathione; D-Gluconate; D-Glucuronate; Beta-1,3/1,4-glucan (Barley, n=6, Glc beta1->3,4 Glc); Beta-1,3/1,4-glucan (Barley, n=4, Glc beta1->3,4 Glc); Glycerol 3-phosphate; Glycine betaine; Glycerol; Oxidized glutathione; Hydrogen peroxide; Guanine; Hydrogen sulfide; Protoheme; L-Histidine; 4-Hydroxyphenylacetate; Hydroquinone; Hypoxanthine; Taurine; L-Isoleucine; Myo-Inositol; Alpha L Arabinan; Lactose; L-alanine-L-glutamate; Laminaribiose; Laminarin (n=30 repeat units, beta -1,3 glc); D-Mannose; Two linked disacharide pentapeptide murein units (uncrosslinked, middle of chain); Two disacharide linked murein units, pentapeptide crosslinked tetrapeptide (A2pm->D-ala) (middle of chain); Two disacharide linked murein units, pentapeptide corsslinked tripeptide (A2pm->A2pm) (middle of chain); Three linked disacharide pentapeptide murein units (uncrosslinked, middle of chain); Three disacharide linked murein units (pentapeptide crosslinked tetrapeptide (A2pm->D-ala) tetrapeptide corsslinked tetrapeptide (A2pm->D-ala)) (middle of chain); Two disacharide linked murein units, tetrapeptide corsslinked tetrapeptide (A2pm->D-ala) (middle of chain); Three disacharide linked murein units (tetrapeptide crosslinked tetrapeptide (A2pm->D-ala) & tetrapeptide corsslinked tetrapeptide (A2pm->D-ala)) (middle of chain); Two linked disacharide pentapeptide and tetrapeptide murein units (uncrosslinked, middle of chain); Two linked disacharide tetrapeptide murein units (uncrosslinked, middle of chain); Two linked disacharide tetrapeptide and tripeptide murein units (uncrosslinked, middle of chain); Two linked disacharide pentapeptide and tripeptide murein units (uncrosslinked, middle of chain); L-Methionine; L methionine R oxide; D-Mannitol; Molybdate; Undecaprenyl-diphospho-N-acetylmuramoyl-(N-acetylglucosamine)-L-ala-D-glu-meso-2,6-diaminopimeloyl-D-ala-D-ala; Undecaprenyl diphosphate; Nicotinate; Nitrite; Nitrate; Nitric oxide; Undecaprenyl diphosphate galactose-rhamnose-mannose-abequose-acetyl; Propionate (n-C3:0); L-Prolinylglycine; Putrescine; Pullulan (n=1200 repeat units, alpha-1,4 and alph-1,6 bounds); Pyruvate; Sulfate; L-Tryptophan; L-Valine; Raffinose; Spermidine; D-Ribose; L-Rhamnose; Salmochelin-S4-Fe-III; Salmochelin-S4.

Boundary reactions, extracellular space, both ways: Salicin; D-Sorbitol; Sulfite; Sulfur; Sucrose; Thiamin; Thymine; Trimethylamine; Trimethylamine N-oxide; Toluene; Trehalose; Thiosulfate; Undecaprenyl phosphate; Uracil; Xanthine; Xylan (4 backbone units, 1 glcur side chain); Xylotriose; D-Xylose; Xylobiose; L-Xylulose.

Boundary reactions, cytosol, leaves the system: 4-Hydroxy-benzyl alcohol; 5'-deoxyribose; Bis-molybdopterin guanine dinucleotide; 4-hydroxy-5-methyl-3(2H)-furanone; Siroheme.